One subsystem of SRR22360827_bin.14 (ParkinsonLab/Chicken_microbiome), a genome-scale metabolic model of an organism or community that the file does not name: 3 reactions and 2 genes.
The model file names no subsystems; reactions are grouped by the subsystem or pathway that their identifiers have in BiGG, VMH, KEGG or MetaCyc, so a group may be only a fragment of its pathway.

reaction | equation | compartment | EC | gene rule | PMID
L-glutamine:D-fructose-6-phosphate isomerase (deaminating) | L-Glutamine + D-fructose-6-phosphate ⇌ L-Glutamate + D-Glucosamine phosphate | cytosol | 2.6.1.16, 5.3.1.19 | k141_18471_1563_4 | -
L-glutamine:D-fructose-6-phosphate isomerase (deaminating) | L-Glutamine + 6-O-phosphonato-beta-D-fructofuranose ⇌ L-Glutamate + D-Glucosamine phosphate | cytosol | 2.6.1.16, 5.3.1.19 | k141_18471_1563_4 | -
D-Glucosamine 1-phosphate 1,6-phosphomutase | D-Glucosamine1-phosphate ⇌ D-Glucosamine phosphate | cytosol | 5.4.2.10 | k141_68659_3136_1802 | -

Genes: k141_18471_1563_4, k141_68659_3136_1802

Subsystem: UDP-N-acetyl-D-glucosamine biosynthesis I